A KEGG organism pathway
Organism: Wolbachia endosymbiont of Drosophila pseudotakahashii (Prokaryotes > Bacteria > Alphaproteobacteria > Wolbachia)
Projected from a reference pathway through KEGG orthologs, so not all of it need apply to this organism.

Reaction sequence 1
1) 5-Phospho-alpha-D-ribose 1-diphosphate + L-Glutamine => 5-Phosphoribosylamine. 5-Phosphoribosylamine + Diphosphate + L-Glutamate <=> L-Glutamine + 5-Phospho-alpha-D-ribose 1-diphosphate + H2O (R01072, EC 2.4.2.14). Catalysed by amidophosphoribosyltransferase: purF (ONI09_02045).
2) 5-Phosphoribosylamine => 5'-Phosphoribosylglycinamide. ATP + 5-Phosphoribosylamine + Glycine <=> ADP + Orthophosphate + 5'-Phosphoribosylglycinamide (R04144, EC 6.3.4.13). Catalysed by phosphoribosylamine---glycine ligase: purD (ONI09_00140).
3) 5'-Phosphoribosylglycinamide => 5'-Phosphoribosyl-N-formylglycinamide. 10-Formyltetrahydrofolate + 5'-Phosphoribosylglycinamide <=> Tetrahydrofolate + 5'-Phosphoribosyl-N-formylglycinamide (R04325, EC 2.1.2.2). Catalysed by phosphoribosylglycinamide formyltransferase 1: purN (ONI09_02415).
4) 5'-Phosphoribosyl-N-formylglycinamide => 2-(Formamido)-N1-(5'-phosphoribosyl)acetamidine. ATP + 5'-Phosphoribosyl-N-formylglycinamide + L-Glutamine + H2O <=> ADP + Orthophosphate + 2-(Formamido)-N1-(5'-phosphoribosyl)acetamidine + L-Glutamate (R04463, EC 6.3.5.3). Catalysed by phosphoribosylformylglycinamidine synthase subunit PurQ / glutaminase: ONI09_01080; phosphoribosylformylglycinamidine synthase subunit PurSL: ONI09_06170.
5) 2-(Formamido)-N1-(5'-phosphoribosyl)acetamidine => Aminoimidazole ribotide. ATP + 2-(Formamido)-N1-(5'-phosphoribosyl)acetamidine <=> ADP + Orthophosphate + Aminoimidazole ribotide (R04208, EC 6.3.3.1). Catalysed by phosphoribosylformylglycinamidine cyclo-ligase: purM (ONI09_01105).
6) Aminoimidazole ribotide => 5-Carboxyamino-1-(5-phospho-D-ribosyl)imidazole. ATP + Aminoimidazole ribotide + HCO3- <=> ADP + Orthophosphate + 5-Carboxyamino-1-(5-phospho-D-ribosyl)imidazole (R07404, EC 6.3.4.18). Catalysed by 5-(carboxyamino)imidazole ribonucleotide synthase: ONI09_01965.
7) 5-Carboxyamino-1-(5-phospho-D-ribosyl)imidazole <=> 1-(5-Phospho-D-ribosyl)-5-amino-4-imidazolecarboxylate (R07405, EC 5.4.99.18). Catalysed by 5-(carboxyamino)imidazole ribonucleotide mutase: purE (ONI09_06715).
8) 1-(5-Phospho-D-ribosyl)-5-amino-4-imidazolecarboxylate <=> 1-(5'-Phosphoribosyl)-5-amino-4-(N-succinocarboxamide)-imidazole. ATP + 1-(5-Phospho-D-ribosyl)-5-amino-4-imidazolecarboxylate + L-Aspartate <=> ADP + Orthophosphate + 1-(5'-Phosphoribosyl)-5-amino-4-(N-succinocarboxamide)-imidazole (R04591, EC 6.3.2.6). Catalysed by phosphoribosylaminoimidazole-succinocarboxamide synthase: ONI09_01100.
9) 1-(5'-Phosphoribosyl)-5-amino-4-(N-succinocarboxamide)-imidazole <=> 1-(5'-Phosphoribosyl)-5-amino-4-imidazolecarboxamide. 1-(5'-Phosphoribosyl)-5-amino-4-(N-succinocarboxamide)-imidazole <=> Fumarate + 1-(5'-Phosphoribosyl)-5-amino-4-imidazolecarboxamide (R04559, EC 4.3.2.2). Catalysed by adenylosuccinate lyase: purB (ONI09_02310).
10) 1-(5'-Phosphoribosyl)-5-amino-4-imidazolecarboxamide => 1-(5'-Phosphoribosyl)-5-formamido-4-imidazolecarboxamide. 10-Formyltetrahydrofolate + 1-(5'-Phosphoribosyl)-5-amino-4-imidazolecarboxamide <=> Tetrahydrofolate + 1-(5'-Phosphoribosyl)-5-formamido-4-imidazolecarboxamide (R04560, EC 2.1.2.3). Catalysed by phosphoribosylaminoimidazolecarboxamide formyltransferase / IMP cyclohydrolase: purH (ONI09_01650).
11) 1-(5'-Phosphoribosyl)-5-formamido-4-imidazolecarboxamide <=> IMP. IMP + H2O <=> 1-(5'-Phosphoribosyl)-5-formamido-4-imidazolecarboxamide (R01127, EC 3.5.4.10). Catalysed by phosphoribosylaminoimidazolecarboxamide formyltransferase / IMP cyclohydrolase: purH.

Reaction sequence 2
1) IMP => Xanthosine 5'-phosphate. IMP + NAD+ + H2O <=> Xanthosine 5'-phosphate + NADH + H+ (R01130, EC 1.1.1.205). Catalysed by IMP dehydrogenase: guaB (ONI09_05630).
2) Xanthosine 5'-phosphate => GMP. ATP + Xanthosine 5'-phosphate + Ammonia <=> AMP + Diphosphate + GMP (R01230, EC 6.3.5.2). Catalysed by GMP synthase (glutamine-hydrolysing): guaA (ONI09_05530). Alternatively: ATP + Xanthosine 5'-phosphate + L-Glutamine + H2O <=> AMP + Diphosphate + GMP + L-Glutamate (R01231, EC 6.3.5.2). Catalysed by GMP synthase (glutamine-hydrolysing): guaA.
3) GMP <=> GDP. ATP + GMP <=> ADP + GDP (R00332, EC 2.7.4.8). Catalysed by guanylate kinase: gmk (ONI09_03945).
4) GDP <=> GTP. ATP + GDP <=> ADP + GTP (R00330, EC 2.7.4.6). Catalysed by nucleoside-diphosphate kinase: ndk (ONI09_00650).

Reaction sequence 3
1) IMP => N6-(1,2-Dicarboxyethyl)-AMP. GTP + IMP + L-Aspartate <=> GDP + Orthophosphate + N6-(1,2-Dicarboxyethyl)-AMP (R01135, EC 6.3.4.4). Catalysed by adenylosuccinate synthase: ONI09_04460.
2) N6-(1,2-Dicarboxyethyl)-AMP => AMP. N6-(1,2-Dicarboxyethyl)-AMP <=> Fumarate + AMP (R01083, EC 4.3.2.2). Catalysed by adenylosuccinate lyase: purB.
3) AMP <=> ADP. ATP + AMP <=> 2 ADP (R00127, EC 2.7.4.3). Catalysed by adenylate kinase: ONI09_02960.
4) ADP <=> ATP. ATP + NDP <=> ADP + Nucleoside triphosphate (R00331, EC 2.7.4.6). Catalysed by nucleoside-diphosphate kinase: ndk.

Reaction sequence 4
1) ADP => dADP. dADP + Thioredoxin disulfide + H2O <=> Thioredoxin + ADP (R02017, EC 1.17.4.1). Catalysed by ribonucleoside-diphosphate reductase alpha chain: ONI09_05525; ribonucleoside-diphosphate reductase beta chain: ONI09_05440.
2) dADP <=> dATP. ATP + dADP <=> ADP + dATP (R01137, EC 2.7.4.6). Catalysed by nucleoside-diphosphate kinase: ndk.
3) New starting compound: GDP => dGDP. dGDP + Thioredoxin disulfide + H2O <=> GDP + Thioredoxin (R02019, EC 1.17.4.1). Catalysed by ribonucleoside-diphosphate reductase alpha chain: ONI09_05525; ribonucleoside-diphosphate reductase beta chain: ONI09_05440.
4) dGDP <=> dGTP. ATP + dGDP <=> ADP + dGTP (R01857, EC 2.7.4.6). Catalysed by nucleoside-diphosphate kinase: ndk.
5) New starting compound: CDP => dCDP. dCDP + Thioredoxin disulfide + H2O <=> Thioredoxin + CDP (R02024, EC 1.17.4.1). Catalysed by ribonucleoside-diphosphate reductase alpha chain: ONI09_05525; ribonucleoside-diphosphate reductase beta chain: ONI09_05440.
6) dCDP => dCTP. ATP + dCDP <=> ADP + dCTP (R02326, EC 2.7.4.6). Catalysed by nucleoside-diphosphate kinase: ndk.
7) New starting compound: UDP => dUDP. dUDP + Thioredoxin disulfide + H2O <=> Thioredoxin + UDP (R02018, EC 1.17.4.1). Catalysed by ribonucleoside-diphosphate reductase alpha chain: ONI09_05525; ribonucleoside-diphosphate reductase beta chain: ONI09_05440.
8) dUDP => dUTP. ATP + dUDP <=> ADP + dUTP (R02331, EC 2.7.4.6). Catalysed by nucleoside-diphosphate kinase: ndk.

Further reactions
  IMP => Inosine. IMP + H2O <=> Inosine + Orthophosphate (R01126, EC 3.1.3.5). Catalysed by 5'/3'-nucleotidase: surE (ONI09_02180).
  AMP => Adenosine. AMP + H2O <=> Adenosine + Orthophosphate (R00183, EC 3.1.3.5). Catalysed by 5'/3'-nucleotidase: surE.
  GMP => Guanosine. GMP + H2O <=> Guanosine + Orthophosphate (R01227, EC 3.1.3.5). Catalysed by 5'/3'-nucleotidase: surE.
  D-Ribose 5-phosphate => 5-Phospho-alpha-D-ribose 1-diphosphate. ATP + D-Ribose 5-phosphate <=> AMP + 5-Phospho-alpha-D-ribose 1-diphosphate (R01049, EC 2.7.6.1). Catalysed by ribose-phosphate pyrophosphokinase: ONI09_00155.
  dAMP <=> dADP. ATP + dAMP <=> ADP + dADP (R01547, EC 2.7.4.3). Catalysed by adenylate kinase: ONI09_02960.
  dAMP <=> Deoxyadenosine. dAMP + H2O <=> Deoxyadenosine + Orthophosphate (R02088, EC 3.1.3.5). Catalysed by 5'/3'-nucleotidase: surE.
  Xanthosine 5'-phosphate => Xanthosine. Xanthosine 5'-phosphate + H2O <=> Xanthosine + Orthophosphate (R02719, EC 3.1.3.5). Catalysed by 5'/3'-nucleotidase: surE.
  dGMP <=> Deoxyguanosine. dGMP + H2O <=> Deoxyguanosine + Orthophosphate (R01968, EC 3.1.3.5). Catalysed by 5'/3'-nucleotidase: surE.
  dGMP <=> dGDP. ATP + dGMP <=> ADP + dGDP (R02090, EC 2.7.4.8). Catalysed by guanylate kinase: gmk.
  N6-Succino-2-amino-2'-deoxyadenylate => dZMP. N6-Succino-2-amino-2'-deoxyadenylate <=> dZMP + Fumarate (R12851, EC 4.3.2.2). Catalysed by adenylosuccinate lyase: purB.
  dZMP => dZDP. dZMP + ATP <=> dZDP + ADP (R12852, EC 2.7.4.8). Catalysed by guanylate kinase: gmk.
  dZDP => dZTP. dZDP + ATP <=> dZTP + ADP (R12853, EC 2.7.4.6). Catalysed by nucleoside-diphosphate kinase: ndk.
  dGTP => Deoxyguanosine. dGTP + H2O <=> Deoxyguanosine + Triphosphate (R01856, EC 3.1.5.1). Catalysed by dGTPase: ONI09_02705.
  IDP <=> ITP. ATP + IDP <=> ADP + ITP (R00722, EC 2.7.4.6). Catalysed by nucleoside-diphosphate kinase: ndk.
  dIDP <=> dITP. ATP + dIDP <=> ADP + dITP (R03530, EC 2.7.4.6). Catalysed by nucleoside-diphosphate kinase: ndk.
  3'-AMP => Adenosine. 3'-AMP + H2O <=> Adenosine + Orthophosphate (R01562, EC 3.1.3.6). Catalysed by 5'/3'-nucleotidase: surE.
  Guanosine 3'-phosphate => Guanosine. Guanosine 3'-phosphate + H2O <=> Guanosine + Orthophosphate (R02148, EC 3.1.3.6). Catalysed by 5'/3'-nucleotidase: surE.

The pathway described above: Purine metabolism - Wolbachia endosymbiont of Drosophila pseudotakahashii
KEGG pathway wev00230
Class: Metabolism > Nucleotide metabolism

Modules complete in this genome
  De novo purine biosynthesis, PRPP + glutamine => IMP (M00048)
  Adenine ribonucleotide biosynthesis, IMP => ADP,ATP (M00049)
  Guanine ribonucleotide biosynthesis, IMP => GDP,GTP (M00050)
  Deoxyribonucleotide biosynthesis, ADP/GDP/CDP/UDP => dATP/dGTP/dCTP/dUTP (M00053)
  PRPP biosynthesis, ribose-5P => PRPP (M00005)
